One subsystem of SRR9220211.asm1 (Gibbons-Lab/2021_microbiome_course_data), a genome-scale metabolic model of an organism or community that the file does not name: 9 reactions and 6 genes.
The model file names no subsystems; reactions are grouped by the subsystem or pathway that their identifiers have in BiGG, VMH, KEGG or MetaCyc, so a group may be only a fragment of its pathway.

1. DCMP deaminase, EC 3.5.4.12
   DCMP + H2O + H+ → DUMP + Ammonium  (cytosol)
   Genes: k141_856_41

2. Dihydropyrimidinase, EC 3.5.2.2
   5,6-dihydrouracil + H2O → N-Carbamoyl-beta-alanine + H+  (cytosol)
   Genes: k141_458_44

3. Beta-ureidopropionase, EC 3.5.1.6
   N-Carbamoyl-beta-alanine + H2O + 2 H+ → Beta-Alanine + CO2 + Ammonium  (cytosol)

4. Pyrimidine-nucleoside phosphorylase (cytosine), EC 2.4.2.2
   Cytosine + Alpha-D-Ribose 1-phosphate ⇌ Cytidine + Phosphate  (cytosol)
   Genes: k141_852_23

5. ITP:cytidine 5'-phosphotransferase, EC 2.7.1.48
   Cytidine + ITP → CMP + H+ + IDP  (cytosol)
   Genes: k141_321_48

6. Pyruvate kinase(5), EC 2.7.1.40
   H+ + IDP + Phosphoenolpyruvate → ITP + Pyruvate  (cytosol)
   Genes: k141_68_1

7. Uridine kinase (ITP:Uridine), EC 2.7.1.48
   ITP + Uridine → H+ + IDP + UMP  (cytosol)
   Genes: k141_321_48

8. RNTR3_2
   CTP + Reduced FMN → DCTP + FMN C17H19N4O9P + H2O  (cytosol)
   Genes: k141_405_2

9. RNTR4_2
   Reduced FMN + UTP → DUTP + FMN C17H19N4O9P + H2O  (cytosol)
   Genes: k141_405_2

Genes: k141_856_41, k141_458_44, k141_321_48, k141_68_1, k141_852_23, k141_405_2

Subsystem: Pyrimidine metabolism